Fructose and mannose metabolism in Escherichia coli KTE191
Subsystem of AGORA2 Escherichia coli KTE191, a genome-scale metabolic model of Escherichia coli KTE191, version 2.01. It holds 30 reactions and 57 genes.

- D-Allose + ATP ⇌ ADP + D-Allose 6-phosphate + proton in the cytosol. ATP:D-allose 6-phosphotransferase, encoded by WP_001536008.1.
- 2-(alpha-D-Mannosyl)-3-phosphoglycerate + Water ⇌ proton + 2(alpha-D-Mannosyl)-D-glycerate + hydrogenphosphate in the cytosol. alpha-D-mannosyl-3-phosphoglycerate phosphohydrolase, encoded by WP_001467942.1.
- beta-D-Fructose 2-phosphate + Water ⇌ D-Fructose + proton + hydrogenphosphate in the cytosol. D-Fructose 2-phosphate phosphatase, encoded by WP_001298457.1.
- ATP + D-Fructose → ADP + D-Fructose 6-phosphate + proton in the cytosol. Hexokinase (D-Fructose:ATP) (EC 2.7.1.1, 2.7.1.4), no gene assigned.
- ADP + D-Fructose 6-phosphate ⇌ AMP + D-Fructose 1,6-bisphosphate + proton in the cytosol. ADP:D-fructose-6-phosphate 1-phosphotransferase, encoded by A13S_RS02490 or WP_001361088.1 or WP_000196715.1.
- D-Mannitol 1-phosphate + Nicotinamide adenine dinucleotide ⇌ D-Fructose 6-phosphate + proton + Nicotinamide adenine dinucleotide - reduced in the cytosol. mannitol-1-phosphate 5-dehydrogenase (EC 1.1.1.17), encoded by (WP_000645408.1 or A13S_RS03575 or WP_071526771.1 or WP_071593239.1) or (WP_071526771.1 or WP_071593239.1 or WP_000645408.1 or A13S_RS03575).
- D-Mannose 6-phosphate ⇌ D-Fructose 6-phosphate in the cytosol. Mannose-6-Phosphate Isomerase (EC 5.3.1.8), encoded by A13S_RS11275 or A13S_RS13790 or WP_001170644.1.
- Nicotinamide adenine dinucleotide + D-Sorbitol 6-phosphate ⇌ D-Fructose 6-phosphate + proton + Nicotinamide adenine dinucleotide - reduced in the cytosol. sorbitol-6-phosphate dehydrogenase (EC 1.1.1.140), encoded by (A13S_RS01025 or WP_001195436.1 or A13S_RS08420) or (A13S_RS08420 or WP_001195436.1 or A13S_RS01025).
- ATP + D-Fructose → ADP + D-Fructose 1-phosphate + proton in the cytosol. Ketohexokinase (EC 2.7.1.3), encoded by A13S_RS01290.
- D-Fructose 1-phosphate ⇌ Dihydroxyacetone phosphate + D-Glyceraldehyde in the cytosol. D-Fructose 1-Phosphate D-Glyceraldehyde-3-Phosphate-Lyase (EC 4.1.2.13), encoded by A13S_RS07265 or WP_000440772.1.
- L-Fuculose 1-phosphate ⇌ Dihydroxyacetone phosphate + (S)-lactaldehyde in the cytosol. L-fuculose 1-phosphate aldolase (EC 4.1.2.17), encoded by A13S_RS07920 or A13S_RS05940.
- L-Rhamnulose 1-phosphate ⇌ Dihydroxyacetone phosphate + (S)-lactaldehyde in the cytosol. Rhamnulose-1-phosphate aldolase (EC 4.1.2.19), encoded by WP_001179744.1 or A13S_RS01685.
- ATP + D-Glyceraldehyde → ADP + Glyceraldehyde 3-phosphate + proton in the cytosol. Triokinase (EC 2.7.1.28), encoded by A13S_RS19615.
- D-glucose ⇌ D-Fructose in the cytosol. xylose isomerase (EC 5.3.1.5), encoded by (WP_001149592.1 or A13S_RS03720) or (A13S_RS01000 or WP_000789981.1).
- ATP + Erythritol ⇌ ADP + D-Erythritol 4-phosphate in the cytosol. ATP:erythritol 4-phosphotransferase, encoded by A13S_RS01570 or WP_000136804.1.
- beta-D-fructofuranose 2,6-bisphosphate(4-) + Water → D-Fructose 6-phosphate + hydrogenphosphate in the cytosol. Fructose-2, 6-Bisphosphate 2-Phosphatase (EC 3.1.3.46), encoded by A13S_RS01475 or A13S_RS19765 or A13S_RS01490 or A13S_RS01485.
- L-fucose ⇌ L-fuculose in the cytosol. L-fucose isomerase (EC 5.3.1.25), encoded by A13S_RS07910 or WP_000724161.1.
- ATP + L-fuculose → ADP + L-Fuculose 1-phosphate + proton in the cytosol. L-fuculokinase (EC 2.7.1.51), encoded by (WP_000808353.1 or A13S_RS07905) or WP_001171678.1.
- ATP + L-fucose → ADP + L-Fucose 1-phosphate + proton in the cytosol. Fucokinase (EC 2.7.1.52), encoded by WP_000091263.1 or A13S_RS10705.
- ATP + D-Mannose → ADP + proton + D-Mannose 6-phosphate in the cytosol. Hexokinase (D-Mannose:ATP) (EC 2.7.1.1, 2.7.1.7), no gene assigned.
- D-Mannose 1-phosphate ⇌ D-Mannose 6-phosphate in the cytosol. Phosphomannomutase (EC 5.4.2.8), encoded by A13S_RS11280.
- GDP + proton + D-Mannose 1-phosphate → GDP-alpha-D-mannose(2-) + hydrogenphosphate in the cytosol. Mannose-1-Phosphate Guanylyltransferase (GDP) (EC 2.7.7.22), encoded by A13S_RS11275 or A13S_RS11275.
- GDP-alpha-D-mannose(2-) → GDP-4-dehydro-6-deoxy-alpha-D-mannose(2-) + Water in the cytosol. GDP-D-Mannose Dehydratase (EC 4.2.1.47), encoded by A13S_RS11255 or WP_000048190.1.
- GDP-4-dehydro-6-deoxy-alpha-D-mannose(2-) + proton + Nicotinamide adenine dinucleotide phosphate - reduced → GDP-L-fucose(2-) + Nicotinamide adenine dinucleotide phosphate in the cytosol. GDP-L-Fucose Synthase (EC 1.1.1.271), encoded by A13S_RS11260.
- Water + mannotriose (beta-1,4) ⇌ D-Galactose + Melibiose in the cytosol. Alpha-galactosidase (EC 3.2.1.22), encoded by A13S_RS00430.
- Water + D-Mannitol 1-phosphate → D-Mannitol + hydrogenphosphate in the cytosol. mannitol 1 phosphatase, encoded by A13S_RS17065.
- L-Rhamnose ⇌ L-Rhamnulose in the cytosol. L-rhamnose isomerase (EC 5.3.1.14), encoded by (A13S_RS01680 or WP_001534940.1) or (WP_001534940.1 or A13S_RS01680).
- ATP + L-Rhamnulose → ADP + proton + L-Rhamnulose 1-phosphate in the cytosol. rhamnulokinase (EC 2.7.1.5), encoded by A13S_RS01675 or WP_000144095.1.
- Water + Nicotinamide adenine dinucleotide + Salicylaldehyde ⇌ 2 proton + Nicotinamide adenine dinucleotide - reduced + Salicylic acid, o-Hydroxybenzoic acid in the cytosol. salicylaldehyde:NAD+ oxidoreductase, encoded by WP_000799949.1 or WP_001289180.1 or A13S_RS04425.
- Nicotinamide adenine dinucleotide phosphate - reduced + L-Sorbose 1-phosphate ⇌ Nicotinamide adenine dinucleotide phosphate + D-Sorbitol 6-phosphate in the cytosol. L-sorbose 1-phosphate reductase (EC 1.1.1.-), encoded by WP_000858565.1 or A13S_RS01050 or WP_000853182.1.

Genes: WP_001536008.1, A13S_RS02490, WP_001361088.1, WP_000196715.1, WP_001467942.1, WP_001298457.1, A13S_RS01570, WP_000136804.1, A13S_RS07265, WP_000440772.1, A13S_RS01475, A13S_RS19765, A13S_RS01490, A13S_RS01485, A13S_RS07910, WP_000724161.1, WP_000808353.1, A13S_RS07905, WP_001171678.1, A13S_RS07920, A13S_RS05940, WP_000091263.1, A13S_RS10705, A13S_RS11260, A13S_RS11255, WP_000048190.1, A13S_RS01290, WP_000645408.1, A13S_RS03575, WP_071526771.1, WP_071593239.1, A13S_RS11275, A13S_RS13790, WP_001170644.1, A13S_RS00430, A13S_RS17065, A13S_RS11280, A13S_RS01680, WP_001534940.1, A13S_RS01675, WP_000144095.1, WP_001179744.1, A13S_RS01685, A13S_RS01025, WP_001195436.1, A13S_RS08420, WP_000799949.1, WP_001289180.1, A13S_RS04425, WP_000858565.1, A13S_RS01050, WP_000853182.1, A13S_RS19615, WP_001149592.1, A13S_RS03720, A13S_RS01000, WP_000789981.1